Cardiolipin Biosynthesis CL(16:1(9Z)/18:2(9Z,11Z)/18:2(9Z,12Z)/20:4(5Z,8Z,11Z,14Z)) (SMP0284536)

Organism: Mus musculus
Category: Metabolite Pathway / Metabolic
Propagated by homology from SMP0210212

Summary
Cardiolipin (CL) is an important component of the inner mitochondrial membrane where it constitutes about 20% of the total lipid composition. It is essential for the optimal function of numerous enzymes that are involved in mitochondrial energy metabolism (Wikipedia). Cardiolipin biosynthesis occurs mainly in the mitochondria, but there also exists an alternative synthesis route for CDP-diacylglycerol that takes place in the endoplasmic reticulum. This second route may supplement this pathway. All membrane-localized enzymes are coloured dark green in the image. First, dihydroxyacetone phosphate (or glycerone phosphate) from glycolysis is used by the cytosolic enzyme glycerol-3-phosphate dehydrogenase [NAD(+)] to synthesize sn-glycerol 3-phosphate. Second, the mitochondrial outer membrane enzyme glycerol-3-phosphate acyltransferase esterifies an acyl-group to the sn-1 position of sn-glycerol 3-phosphate to form 1-acyl-sn-glycerol 3-phosphate (lysophosphatidic acid or LPA). Third, the enzyme 1-acyl-sn-glycerol-3-phosphate acyltransferase converts LPA into phosphatidic acid (PA or 1,2-diacyl-sn-glycerol 3-phosphate) by esterifying an acyl-group to the sn-2 position of the glycerol backbone. PA is then transferred to the inner mitochondrial membrane to continue cardiolipin synthesis. Fourth, magnesium-dependent phosphatidate cytidylyltransferase catalyzes the conversion of PA into CDP-diacylglycerol. Fifth, CDP-diacylglycerol--glycerol-3-phosphate 3-phosphatidyltransferase synthesizes phosphatidylglycerophosphate (PGP). Sixth, phosphatidylglycerophosphatase and protein-tyrosine phosphatase dephosphorylates PGP to form phosphatidylglycerol (PG). Last, cardiolipin synthase catalyzes the synthesis of cardiolipin by transferring a phosphatidyl group from a second CDP-diacylglycerol to PG. It requires a divalent metal cation cofactor.

References
PMID 3027100, PMID 3755721, PMID 3015943, PMID 1721057, PMID 16682971, PMID 16141072